# Metabolic pathways - Pseudoalteromonas rubra (part 1 of 8)
KEGG pathway prr01100
Organism: Pseudoalteromonas rubra (Prokaryotes > Bacteria > other Gammaproteobacteria > Pseudoalteromonas)
Projected from a reference pathway through KEGG orthologs, so not all of it need apply to this organism.
Class: Pathway map

[Fatty acid biosynthesis, elongation (module M00083, complete in this genome)]
1. Acetyl-[acyl-carrier protein] + Malonyl-[acyl-carrier protein] <=> Acetoacetyl-[acp]. Acetyl-[acyl-carrier protein] + Malonyl-[acyl-carrier protein] <=> Acetoacetyl-[acp] + CO2 + Acyl-carrier protein (R04355, EC 2.3.1.179, 2.3.1.41). Catalysed by 3-oxoacyl-[acyl-carrier-protein] synthase I: AT705_00250; 3-oxoacyl-[acyl-carrier-protein] synthase II: AT705_05475.
2. Acetoacetyl-[acp] <=> (3R)-3-Hydroxybutanoyl-[acyl-carrier protein]. (3R)-3-Hydroxybutanoyl-[acyl-carrier protein] + NADP+ <=> Acetoacetyl-[acp] + NADPH + H+ (R04533, EC 1.1.1.100). Catalysed by 3-oxoacyl-[acyl-carrier protein] reductase: fabG (AT705_04255), fabG (AT705_05485).
3. (3R)-3-Hydroxybutanoyl-[acyl-carrier protein] <=> But-2-enoyl-[acyl-carrier protein]. (3R)-3-Hydroxybutanoyl-[acyl-carrier protein] <=> But-2-enoyl-[acyl-carrier protein] + H2O (R04428, EC 4.2.1.59). Catalysed by 3-hydroxyacyl-[acyl-carrier protein] dehydratase / trans-2-decenoyl-[acyl-carrier protein] isomerase: AT705_02500; 3-hydroxyacyl-[acyl-carrier-protein] dehydratase: AT705_19105.
4. But-2-enoyl-[acyl-carrier protein] <=> Butyryl-[acp]. Butyryl-[acp] + NAD+ <=> But-2-enoyl-[acyl-carrier protein] + NADH + H+ (R04429, EC 1.3.1.9). Catalysed by enoyl-[acyl-carrier protein] reductase / trans-2-enoyl-CoA reductase (NAD+): AT705_15925; enoyl-[acyl-carrier protein] reductase II: AT705_08080.
5. Butyryl-[acp] + Malonyl-[acyl-carrier protein] <=> 3-Oxohexanoyl-[acp]. Butyryl-[acp] + Malonyl-[acyl-carrier protein] <=> 3-Oxohexanoyl-[acp] + CO2 + Acyl-carrier protein (R04952, EC 2.3.1.179, 2.3.1.41). Catalysed by 3-oxoacyl-[acyl-carrier-protein] synthase I: AT705_00250; 3-oxoacyl-[acyl-carrier-protein] synthase II: AT705_05475.
6. 3-Oxohexanoyl-[acp] <=> (3R)-3-Hydroxyhexanoyl-[acyl-carrier protein]. (3R)-3-Hydroxyhexanoyl-[acyl-carrier protein] + NADP+ <=> 3-Oxohexanoyl-[acp] + NADPH + H+ (R04953, EC 1.1.1.100). Catalysed by 3-oxoacyl-[acyl-carrier protein] reductase: fabG.
7. (3R)-3-Hydroxyhexanoyl-[acyl-carrier protein] <=> trans-Hex-2-enoyl-[acp]. (3R)-3-Hydroxyhexanoyl-[acyl-carrier protein] <=> trans-Hex-2-enoyl-[acp] + H2O (R04954, EC 4.2.1.59). Catalysed by 3-hydroxyacyl-[acyl-carrier protein] dehydratase / trans-2-decenoyl-[acyl-carrier protein] isomerase: AT705_02500; 3-hydroxyacyl-[acyl-carrier-protein] dehydratase: AT705_19105.
8. trans-Hex-2-enoyl-[acp] <=> Hexanoyl-[acp]. Hexanoyl-[acp] + NAD+ <=> trans-Hex-2-enoyl-[acp] + NADH + H+ (R04955, EC 1.3.1.9). Catalysed by enoyl-[acyl-carrier protein] reductase / trans-2-enoyl-CoA reductase (NAD+): AT705_15925; enoyl-[acyl-carrier protein] reductase II: AT705_08080.
9. Hexanoyl-[acp] + Malonyl-[acyl-carrier protein] <=> 3-Oxooctanoyl-[acp]. Hexanoyl-[acp] + Malonyl-[acyl-carrier protein] <=> 3-Oxooctanoyl-[acp] + CO2 + Acyl-carrier protein (R04957, EC 2.3.1.179, 2.3.1.41). Catalysed by 3-oxoacyl-[acyl-carrier-protein] synthase I: AT705_00250; 3-oxoacyl-[acyl-carrier-protein] synthase II: AT705_05475.
10. 3-Oxooctanoyl-[acp] <=> (3R)-3-Hydroxyoctanoyl-[acyl-carrier protein]. (3R)-3-Hydroxyoctanoyl-[acyl-carrier protein] + NADP+ <=> 3-Oxooctanoyl-[acp] + NADPH + H+ (R04536, EC 1.1.1.100). Catalysed by 3-oxoacyl-[acyl-carrier protein] reductase: fabG.
11. (3R)-3-Hydroxyoctanoyl-[acyl-carrier protein] <=> trans-Oct-2-enoyl-[acp]. (3R)-3-Hydroxyoctanoyl-[acyl-carrier protein] <=> trans-Oct-2-enoyl-[acp] + H2O (R04537, EC 4.2.1.59). Catalysed by 3-hydroxyacyl-[acyl-carrier protein] dehydratase / trans-2-decenoyl-[acyl-carrier protein] isomerase: AT705_02500; 3-hydroxyacyl-[acyl-carrier-protein] dehydratase: AT705_19105.
12. trans-Oct-2-enoyl-[acp] <=> Octanoyl-[acp]. Octanoyl-[acp] + NAD+ <=> trans-Oct-2-enoyl-[acp] + NADH + H+ (R04958, EC 1.3.1.9). Catalysed by enoyl-[acyl-carrier protein] reductase / trans-2-enoyl-CoA reductase (NAD+): AT705_15925; enoyl-[acyl-carrier protein] reductase II: AT705_08080.
13. Octanoyl-[acp] + Malonyl-[acyl-carrier protein] <=> 3-Oxodecanoyl-[acp]. Octanoyl-[acp] + Malonyl-[acyl-carrier protein] <=> 3-Oxodecanoyl-[acp] + CO2 + Acyl-carrier protein (R04960, EC 2.3.1.179, 2.3.1.41). Catalysed by 3-oxoacyl-[acyl-carrier-protein] synthase I: AT705_00250; 3-oxoacyl-[acyl-carrier-protein] synthase II: AT705_05475.
14. 3-Oxodecanoyl-[acp] <=> (3R)-3-Hydroxydecanoyl-[acyl-carrier protein]. (3R)-3-Hydroxydecanoyl-[acyl-carrier protein] + NADP+ <=> 3-Oxodecanoyl-[acp] + NADPH (R04534, EC 1.1.1.100). Catalysed by 3-oxoacyl-[acyl-carrier protein] reductase: fabG.
15. (3R)-3-Hydroxydecanoyl-[acyl-carrier protein] <=> trans-Dec-2-enoyl-[acp]. (3R)-3-Hydroxydecanoyl-[acyl-carrier protein] <=> trans-Dec-2-enoyl-[acp] + H2O (R04535, EC 4.2.1.59). Catalysed by 3-hydroxyacyl-[acyl-carrier protein] dehydratase / trans-2-decenoyl-[acyl-carrier protein] isomerase: AT705_02500; 3-hydroxyacyl-[acyl-carrier-protein] dehydratase: AT705_19105.
16. trans-Dec-2-enoyl-[acp] <=> Decanoyl-[acp]. Decanoyl-[acp] + NAD+ <=> trans-Dec-2-enoyl-[acp] + NADH + H+ (R04961, EC 1.3.1.9). Catalysed by enoyl-[acyl-carrier protein] reductase / trans-2-enoyl-CoA reductase (NAD+): AT705_15925; enoyl-[acyl-carrier protein] reductase II: AT705_08080.
17. Decanoyl-[acp] + Malonyl-[acyl-carrier protein] <=> 3-Oxododecanoyl-[acp]. Decanoyl-[acp] + Malonyl-[acyl-carrier protein] <=> 3-Oxododecanoyl-[acp] + CO2 + Acyl-carrier protein (R04963, EC 2.3.1.179, 2.3.1.41). Catalysed by 3-oxoacyl-[acyl-carrier-protein] synthase I: AT705_00250; 3-oxoacyl-[acyl-carrier-protein] synthase II: AT705_05475.
18. 3-Oxododecanoyl-[acp] <=> (3R)-3-Hydroxydodecanoyl-[acyl-carrier protein]. (3R)-3-Hydroxydodecanoyl-[acyl-carrier protein] + NADP+ <=> 3-Oxododecanoyl-[acp] + NADPH + H+ (R04964, EC 1.1.1.100). Catalysed by 3-oxoacyl-[acyl-carrier protein] reductase: fabG.
19. (3R)-3-Hydroxydodecanoyl-[acyl-carrier protein] <=> trans-Dodec-2-enoyl-[acp]. (3R)-3-Hydroxydodecanoyl-[acyl-carrier protein] <=> trans-Dodec-2-enoyl-[acp] + H2O (R04965, EC 4.2.1.59). Catalysed by 3-hydroxyacyl-[acyl-carrier protein] dehydratase / trans-2-decenoyl-[acyl-carrier protein] isomerase: AT705_02500; 3-hydroxyacyl-[acyl-carrier-protein] dehydratase: AT705_19105.
20. trans-Dodec-2-enoyl-[acp] <=> Dodecanoyl-[acyl-carrier protein]. Dodecanoyl-[acyl-carrier protein] + NAD+ <=> trans-Dodec-2-enoyl-[acp] + NADH + H+ (R04724, EC 1.3.1.9). Catalysed by enoyl-[acyl-carrier protein] reductase / trans-2-enoyl-CoA reductase (NAD+): AT705_15925; enoyl-[acyl-carrier protein] reductase II: AT705_08080.
21. Dodecanoyl-[acyl-carrier protein] + Malonyl-[acyl-carrier protein] <=> 3-Oxotetradecanoyl-[acp]. Dodecanoyl-[acyl-carrier protein] + Malonyl-[acyl-carrier protein] <=> 3-Oxotetradecanoyl-[acp] + CO2 + Acyl-carrier protein (R04726, EC 2.3.1.179, 2.3.1.41). Catalysed by 3-oxoacyl-[acyl-carrier-protein] synthase I: AT705_00250; 3-oxoacyl-[acyl-carrier-protein] synthase II: AT705_05475.
22. 3-Oxotetradecanoyl-[acp] <=> (3R)-3-Hydroxytetradecanoyl-[acyl-carrier protein]. (3R)-3-Hydroxytetradecanoyl-[acyl-carrier protein] + NADP+ <=> 3-Oxotetradecanoyl-[acp] + NADPH + H+ (R04566, EC 1.1.1.100). Catalysed by 3-oxoacyl-[acyl-carrier protein] reductase: fabG.
23. (3R)-3-Hydroxytetradecanoyl-[acyl-carrier protein] <=> trans-Tetradec-2-enoyl-[acp]. (3R)-3-Hydroxytetradecanoyl-[acyl-carrier protein] <=> trans-Tetradec-2-enoyl-[acp] + H2O (R04568, EC 4.2.1.59). Catalysed by 3-hydroxyacyl-[acyl-carrier protein] dehydratase / trans-2-decenoyl-[acyl-carrier protein] isomerase: AT705_02500; 3-hydroxyacyl-[acyl-carrier-protein] dehydratase: AT705_19105.
24. trans-Tetradec-2-enoyl-[acp] <=> Tetradecanoyl-[acp]. Tetradecanoyl-[acp] + NAD+ <=> trans-Tetradec-2-enoyl-[acp] + NADH + H+ (R04966, EC 1.3.1.9). Catalysed by enoyl-[acyl-carrier protein] reductase / trans-2-enoyl-CoA reductase (NAD+): AT705_15925; enoyl-[acyl-carrier protein] reductase II: AT705_08080.
25. Tetradecanoyl-[acp] + Malonyl-[acyl-carrier protein] <=> 3-Oxohexadecanoyl-[acp]. Tetradecanoyl-[acp] + Malonyl-[acyl-carrier protein] <=> 3-Oxohexadecanoyl-[acp] + CO2 + Acyl-carrier protein (R04968, EC 2.3.1.179, 2.3.1.41). Catalysed by 3-oxoacyl-[acyl-carrier-protein] synthase I: AT705_00250; 3-oxoacyl-[acyl-carrier-protein] synthase II: AT705_05475.
26. 3-Oxohexadecanoyl-[acp] <=> (3R)-3-Hydroxypalmitoyl-[acyl-carrier protein]. (3R)-3-Hydroxypalmitoyl-[acyl-carrier protein] + NADP+ <=> 3-Oxohexadecanoyl-[acp] + NADPH + H+ (R04543, EC 1.1.1.100). Catalysed by 3-oxoacyl-[acyl-carrier protein] reductase: fabG.
27. (3R)-3-Hydroxypalmitoyl-[acyl-carrier protein] <=> trans-Hexadec-2-enoyl-[acp]. (3R)-3-Hydroxypalmitoyl-[acyl-carrier protein] <=> trans-Hexadec-2-enoyl-[acp] + H2O (R04544, EC 4.2.1.59). Catalysed by 3-hydroxyacyl-[acyl-carrier protein] dehydratase / trans-2-decenoyl-[acyl-carrier protein] isomerase: AT705_02500; 3-hydroxyacyl-[acyl-carrier-protein] dehydratase: AT705_19105.
28. trans-Hexadec-2-enoyl-[acp] <=> Hexadecanoyl-[acp]. Hexadecanoyl-[acp] + NAD+ <=> trans-Hexadec-2-enoyl-[acp] + NADH + H+ (R04969, EC 1.3.1.9). Catalysed by enoyl-[acyl-carrier protein] reductase / trans-2-enoyl-CoA reductase (NAD+): AT705_15925; enoyl-[acyl-carrier protein] reductase II: AT705_08080.

[beta-Oxidation (module M00087, complete in this genome)]
1. Palmitoyl-CoA <=> trans-Hexadec-2-enoyl-CoA. Palmitoyl-CoA + FAD <=> trans-Hexadec-2-enoyl-CoA + FADH2 (R01279, EC 1.3.99.-). Catalysed by acyl-CoA dehydrogenase: AT705_01045, fadE (AT705_07150), AT705_21620.
2. trans-Hexadec-2-enoyl-CoA <=> (S)-3-Hydroxyhexadecanoyl-CoA. (S)-3-Hydroxyhexadecanoyl-CoA <=> trans-Hexadec-2-enoyl-CoA + H2O (R04738, EC 4.2.1.17). Catalysed by 3-hydroxyacyl-CoA dehydrogenase / enoyl-CoA hydratase / 3-hydroxybutyryl-CoA epimerase: fadJ (AT705_05345); 3-hydroxyacyl-CoA dehydrogenase / enoyl-CoA hydratase / 3-hydroxybutyryl-CoA epimerase / enoyl-CoA isomerase: fadB (AT705_12210).
3. (S)-3-Hydroxyhexadecanoyl-CoA <=> 3-Oxopalmitoyl-CoA. (S)-3-Hydroxyhexadecanoyl-CoA + NAD+ <=> 3-Oxopalmitoyl-CoA + NADH + H+ (R04737, EC 1.1.1.35). Catalysed by 3-hydroxyacyl-CoA dehydrogenase / enoyl-CoA hydratase / 3-hydroxybutyryl-CoA epimerase: fadJ; 3-hydroxyacyl-CoA dehydrogenase / enoyl-CoA hydratase / 3-hydroxybutyryl-CoA epimerase / enoyl-CoA isomerase: fadB.
4. 3-Oxopalmitoyl-CoA <=> Tetradecanoyl-CoA + Acetyl-CoA. Tetradecanoyl-CoA + Acetyl-CoA <=> CoA + 3-Oxopalmitoyl-CoA (R03991, EC 2.3.1.16). Catalysed by acetyl-CoA acyltransferase: AT705_05350, fadA (AT705_12205).
5. Tetradecanoyl-CoA <=> trans-Tetradec-2-enoyl-CoA. Tetradecanoyl-CoA + FAD <=> trans-Tetradec-2-enoyl-CoA + FADH2 (R03990, EC 1.3.99.-). Catalysed by acyl-CoA dehydrogenase: AT705_01045, fadE, AT705_21620.
6. trans-Tetradec-2-enoyl-CoA <=> (S)-3-Hydroxytetradecanoyl-CoA. (S)-3-Hydroxytetradecanoyl-CoA <=> trans-Tetradec-2-enoyl-CoA + H2O (R04740, EC 4.2.1.17). Catalysed by 3-hydroxyacyl-CoA dehydrogenase / enoyl-CoA hydratase / 3-hydroxybutyryl-CoA epimerase: fadJ; 3-hydroxyacyl-CoA dehydrogenase / enoyl-CoA hydratase / 3-hydroxybutyryl-CoA epimerase / enoyl-CoA isomerase: fadB.
7. (S)-3-Hydroxytetradecanoyl-CoA <=> 3-Oxotetradecanoyl-CoA. (S)-3-Hydroxytetradecanoyl-CoA + NAD+ <=> 3-Oxotetradecanoyl-CoA + NADH (R04739, EC 1.1.1.35). Catalysed by 3-hydroxyacyl-CoA dehydrogenase / enoyl-CoA hydratase / 3-hydroxybutyryl-CoA epimerase: fadJ; 3-hydroxyacyl-CoA dehydrogenase / enoyl-CoA hydratase / 3-hydroxybutyryl-CoA epimerase / enoyl-CoA isomerase: fadB.
8. 3-Oxotetradecanoyl-CoA <=> Lauroyl-CoA + Acetyl-CoA. Lauroyl-CoA + Acetyl-CoA <=> CoA + 3-Oxotetradecanoyl-CoA (R03858, EC 2.3.1.16). Catalysed by acetyl-CoA acyltransferase: AT705_05350, fadA.
9. Lauroyl-CoA <=> 2-trans-Dodecenoyl-CoA. Lauroyl-CoA + FAD <=> 2-trans-Dodecenoyl-CoA + FADH2 (R03857, EC 1.3.99.-). Catalysed by acyl-CoA dehydrogenase: AT705_01045, fadE, AT705_21620.
10. 2-trans-Dodecenoyl-CoA <=> (S)-3-Hydroxydodecanoyl-CoA. (S)-3-Hydroxydodecanoyl-CoA <=> 2-trans-Dodecenoyl-CoA + H2O (R04170, EC 4.2.1.17). Catalysed by 3-hydroxyacyl-CoA dehydrogenase / enoyl-CoA hydratase / 3-hydroxybutyryl-CoA epimerase: fadJ; 3-hydroxyacyl-CoA dehydrogenase / enoyl-CoA hydratase / 3-hydroxybutyryl-CoA epimerase / enoyl-CoA isomerase: fadB.
11. (S)-3-Hydroxydodecanoyl-CoA <=> 3-Oxododecanoyl-CoA. (S)-3-Hydroxydodecanoyl-CoA + NAD+ <=> 3-Oxododecanoyl-CoA + NADH + H+ (R04741, EC 1.1.1.35). Catalysed by 3-hydroxyacyl-CoA dehydrogenase / enoyl-CoA hydratase / 3-hydroxybutyryl-CoA epimerase: fadJ; 3-hydroxyacyl-CoA dehydrogenase / enoyl-CoA hydratase / 3-hydroxybutyryl-CoA epimerase / enoyl-CoA isomerase: fadB.
12. 3-Oxododecanoyl-CoA <=> Decanoyl-CoA + Acetyl-CoA. Decanoyl-CoA + Acetyl-CoA <=> CoA + 3-Oxododecanoyl-CoA (R04742, EC 2.3.1.16). Catalysed by acetyl-CoA acyltransferase: AT705_05350, fadA.
13. Decanoyl-CoA <=> trans-Dec-2-enoyl-CoA. Decanoyl-CoA + FAD <=> trans-Dec-2-enoyl-CoA + FADH2 (R04754, EC 1.3.99.-). Catalysed by acyl-CoA dehydrogenase: AT705_01045, fadE, AT705_21620.
14. trans-Dec-2-enoyl-CoA <=> (S)-Hydroxydecanoyl-CoA. (S)-Hydroxydecanoyl-CoA <=> trans-Dec-2-enoyl-CoA + H2O (R04744, EC 4.2.1.17). Catalysed by 3-hydroxyacyl-CoA dehydrogenase / enoyl-CoA hydratase / 3-hydroxybutyryl-CoA epimerase: fadJ; 3-hydroxyacyl-CoA dehydrogenase / enoyl-CoA hydratase / 3-hydroxybutyryl-CoA epimerase / enoyl-CoA isomerase: fadB.
15. (S)-Hydroxydecanoyl-CoA <=> 3-Oxodecanoyl-CoA. Reaction R04743. No gene is listed for this step.
16. 3-Oxodecanoyl-CoA <=> Octanoyl-CoA + Acetyl-CoA. Octanoyl-CoA + Acetyl-CoA <=> CoA + 3-Oxodecanoyl-CoA (R03778, EC 2.3.1.16). Catalysed by acetyl-CoA acyltransferase: AT705_05350, fadA.
17. Octanoyl-CoA <=> trans-Oct-2-enoyl-CoA. Octanoyl-CoA + FAD <=> trans-Oct-2-enoyl-CoA + FADH2 (R03777, EC 1.3.99.-). Catalysed by acyl-CoA dehydrogenase: AT705_01045, fadE, AT705_21620.
18. trans-Oct-2-enoyl-CoA <=> (S)-3-Hydroxyoctanoyl-CoA. (S)-3-Hydroxyoctanoyl-CoA <=> trans-Oct-2-enoyl-CoA + H2O (R04746, EC 4.2.1.17). Catalysed by 3-hydroxyacyl-CoA dehydrogenase / enoyl-CoA hydratase / 3-hydroxybutyryl-CoA epimerase: fadJ; 3-hydroxyacyl-CoA dehydrogenase / enoyl-CoA hydratase / 3-hydroxybutyryl-CoA epimerase / enoyl-CoA isomerase: fadB.
19. (S)-3-Hydroxyoctanoyl-CoA <=> 3-Oxooctanoyl-CoA. (S)-3-Hydroxyoctanoyl-CoA + NAD+ <=> 3-Oxooctanoyl-CoA + NADH + H+ (R04745, EC 1.1.1.35). Catalysed by 3-hydroxyacyl-CoA dehydrogenase / enoyl-CoA hydratase / 3-hydroxybutyryl-CoA epimerase: fadJ; 3-hydroxyacyl-CoA dehydrogenase / enoyl-CoA hydratase / 3-hydroxybutyryl-CoA epimerase / enoyl-CoA isomerase: fadB.
20. 3-Oxooctanoyl-CoA <=> Hexanoyl-CoA + Acetyl-CoA. Hexanoyl-CoA + Acetyl-CoA <=> CoA + 3-Oxooctanoyl-CoA (R04747, EC 2.3.1.16). Catalysed by acetyl-CoA acyltransferase: AT705_05350, fadA.
21. Hexanoyl-CoA <=> trans-Hex-2-enoyl-CoA. Hexanoyl-CoA + FAD <=> trans-Hex-2-enoyl-CoA + FADH2 (R04751, EC 1.3.99.-). Catalysed by acyl-CoA dehydrogenase: AT705_01045, fadE, AT705_21620.
22. trans-Hex-2-enoyl-CoA <=> (S)-Hydroxyhexanoyl-CoA. (S)-Hydroxyhexanoyl-CoA <=> trans-Hex-2-enoyl-CoA + H2O (R04749, EC 4.2.1.17). Catalysed by 3-hydroxyacyl-CoA dehydrogenase / enoyl-CoA hydratase / 3-hydroxybutyryl-CoA epimerase: fadJ; 3-hydroxyacyl-CoA dehydrogenase / enoyl-CoA hydratase / 3-hydroxybutyryl-CoA epimerase / enoyl-CoA isomerase: fadB.
23. (S)-Hydroxyhexanoyl-CoA <=> 3-Oxohexanoyl-CoA. (S)-Hydroxyhexanoyl-CoA + NAD+ <=> 3-Oxohexanoyl-CoA + NADH + H+ (R04748, EC 1.1.1.35). Catalysed by 3-hydroxyacyl-CoA dehydrogenase / enoyl-CoA hydratase / 3-hydroxybutyryl-CoA epimerase: fadJ; 3-hydroxyacyl-CoA dehydrogenase / enoyl-CoA hydratase / 3-hydroxybutyryl-CoA epimerase / enoyl-CoA isomerase: fadB.
24. 3-Oxohexanoyl-CoA <=> Butanoyl-CoA + Acetyl-CoA. Acetyl-CoA + Butanoyl-CoA <=> CoA + 3-Oxohexanoyl-CoA (R01177, EC 2.3.1.16, 2.3.1.9). Catalysed by acetyl-CoA C-acetyltransferase: AT705_04285; acetyl-CoA acyltransferase: AT705_05350, fadA.
25. Butanoyl-CoA <=> Crotonoyl-CoA. Butanoyl-CoA + FAD <=> FADH2 + Crotonoyl-CoA (R01175, EC 1.3.99.-). Catalysed by acyl-CoA dehydrogenase: AT705_01045, fadE, AT705_21620.
26. Crotonoyl-CoA <=> (S)-3-Hydroxybutanoyl-CoA. (S)-3-Hydroxybutanoyl-CoA <=> Crotonoyl-CoA + H2O (R03026, EC 4.2.1.17). Catalysed by 3-hydroxyacyl-CoA dehydrogenase / enoyl-CoA hydratase / 3-hydroxybutyryl-CoA epimerase: fadJ; 3-hydroxyacyl-CoA dehydrogenase / enoyl-CoA hydratase / 3-hydroxybutyryl-CoA epimerase / enoyl-CoA isomerase: fadB.
27. (S)-3-Hydroxybutanoyl-CoA <=> Acetoacetyl-CoA. (S)-3-Hydroxybutanoyl-CoA + NAD+ <=> Acetoacetyl-CoA + NADH + H+ (R01975, EC 1.1.1.35). Catalysed by 3-hydroxyacyl-CoA dehydrogenase / enoyl-CoA hydratase / 3-hydroxybutyryl-CoA epimerase: fadJ; 3-hydroxyacyl-CoA dehydrogenase / enoyl-CoA hydratase / 3-hydroxybutyryl-CoA epimerase / enoyl-CoA isomerase: fadB.
28. Acetoacetyl-CoA <=> Acetyl-CoA. 2 Acetyl-CoA <=> CoA + Acetoacetyl-CoA (R00238, EC 2.3.1.16, 2.3.1.9). Catalysed by acetyl-CoA C-acetyltransferase: AT705_04285; acetyl-CoA acyltransferase: AT705_05350, fadA.

[Tetrahydrofolate biosynthesis, GTP => THF (module M00126, complete in this genome)]
1. GTP <=> Formamidopyrimidine nucleoside triphosphate. GTP + H2O <=> Formamidopyrimidine nucleoside triphosphate (R00428, EC 3.5.4.16). Catalysed by GTP cyclohydrolase IA: AT705_12510; GTP cyclohydrolase IB: AT705_09650, AT705_15060.
2. Formamidopyrimidine nucleoside triphosphate <=> 2,5-Diaminopyrimidine nucleoside triphosphate. Formamidopyrimidine nucleoside triphosphate + H2O <=> 2,5-Diaminopyrimidine nucleoside triphosphate + Formate (R05046, EC 3.5.4.16). Catalysed by GTP cyclohydrolase IA: AT705_12510; GTP cyclohydrolase IB: AT705_09650, AT705_15060.
3. 2,5-Diaminopyrimidine nucleoside triphosphate <=> 2,5-Diamino-6-(5'-triphosphoryl-3',4'-trihydroxy-2'-oxopentyl)-amino-4-oxopyrimidine (R05048, EC 3.5.4.16). Catalysed by GTP cyclohydrolase IA: AT705_12510; GTP cyclohydrolase IB: AT705_09650, AT705_15060.
4. 2,5-Diamino-6-(5'-triphosphoryl-3',4'-trihydroxy-2'-oxopentyl)-amino-4-oxopyrimidine <=> 7,8-Dihydroneopterin 3'-triphosphate. 7,8-Dihydroneopterin 3'-triphosphate + H2O <=> 2,5-Diamino-6-(5'-triphosphoryl-3',4'-trihydroxy-2'-oxopentyl)-amino-4-oxopyrimidine (R04639, EC 3.5.4.16). Catalysed by GTP cyclohydrolase IA: AT705_12510; GTP cyclohydrolase IB: AT705_09650, AT705_15060.
5. 7,8-Dihydroneopterin 3'-triphosphate <=> Dihydroneopterin phosphate. 7,8-Dihydroneopterin 3'-triphosphate + H2O <=> Dihydroneopterin phosphate + Diphosphate (R04638, EC 3.6.1.67). Catalysed by dihydroneopterin triphosphate diphosphatase: AT705_20845.
6. Dihydroneopterin phosphate <=> 7,8-Dihydroneopterin. Reaction R04621. No gene is listed for this step.
Alternative to steps 5-6: 7,8-Dihydroneopterin 3'-triphosphate <=> 7,8-Dihydroneopterin. 7,8-Dihydroneopterin 3'-triphosphate + 3 H2O <=> 7,8-Dihydroneopterin + 3 Orthophosphate (R04620, EC 3.1.3.1). Catalysed by alkaline phosphatase: AT705_10160, AT705_21960; alkaline phosphatase D: AT705_18015, AT705_22375.
7. 7,8-Dihydroneopterin <=> 6-(Hydroxymethyl)-7,8-dihydropterin. 7,8-Dihydroneopterin <=> Glycolaldehyde + 6-(Hydroxymethyl)-7,8-dihydropterin (R03504, EC 4.1.2.25). Catalysed by 7,8-dihydroneopterin aldolase/epimerase/oxygenase: folB (AT705_15750).
8. 6-(Hydroxymethyl)-7,8-dihydropterin <=> 6-Hydroxymethyl-7,8-dihydropterin diphosphate. ATP + 6-(Hydroxymethyl)-7,8-dihydropterin <=> AMP + 6-Hydroxymethyl-7,8-dihydropterin diphosphate (R03503, EC 2.7.6.3). Catalysed by 2-amino-4-hydroxy-6-hydroxymethyldihydropteridine diphosphokinase: AT705_09360, AT705_15755.
9. From the product of step 7: 6-(Hydroxymethyl)-7,8-dihydropterin <=> Dihydropteroate. 6-(Hydroxymethyl)-7,8-dihydropterin + 4-Aminobenzoate <=> Dihydropteroate + H2O (R03066, EC 2.5.1.15). Catalysed by dihydropteroate synthase: folP (AT705_00370).
10. From the product of step 8: 6-Hydroxymethyl-7,8-dihydropterin diphosphate <=> Dihydropteroate. 6-Hydroxymethyl-7,8-dihydropterin diphosphate + 4-Aminobenzoate <=> Diphosphate + Dihydropteroate (R03067, EC 2.5.1.15). Catalysed by dihydropteroate synthase: folP.
11. Dihydropteroate <=> Dihydrofolate. ATP + Dihydropteroate + L-Glutamate <=> ADP + Orthophosphate + Dihydrofolate (R02237, EC 6.3.2.12, 6.3.2.17). Catalysed by dihydrofolate synthase / folylpolyglutamate synthase: AT705_07115.
12. Dihydrofolate <=> Tetrahydrofolate. Tetrahydrofolate + NAD+ <=> Dihydrofolate + NADH + H+ (R00936, EC 1.5.1.3). Catalysed by dihydrofolate reductase: AT705_09585; dihydromonapterin reductase / dihydrofolate reductase: AT705_12515. Alternatively: Tetrahydrofolate + NADP+ <=> Dihydrofolate + NADPH + H+ (R00939, EC 1.5.1.3). Catalysed by dihydrofolate reductase: AT705_09585; dihydromonapterin reductase / dihydrofolate reductase: AT705_12515.

[Citrate cycle (TCA cycle, Krebs cycle) (module M00009, complete in this genome)]
1. Acetyl-CoA + Oxaloacetate <=> Citrate. Citrate + CoA <=> Acetyl-CoA + H2O + Oxaloacetate (R00351, EC 2.3.3.1, 2.3.3.5). Catalysed by citrate synthase: gltA (AT705_04195); 2-methylcitrate synthase: AT705_24190.
2. Citrate <=> Isocitrate. Citrate <=> cis-Aconitate + H2O (R01325, EC 4.2.1.3). Catalysed by aconitate hydratase 2 / 2-methylisocitrate dehydratase: AT705_03685. Then: Isocitrate <=> cis-Aconitate + H2O (R01900, EC 4.2.1.3). Catalysed by aconitate hydratase 2 / 2-methylisocitrate dehydratase: AT705_03685. Alternatively: Citrate <=> Isocitrate (R01324, EC 4.2.1.3). Catalysed by aconitate hydratase 2 / 2-methylisocitrate dehydratase: AT705_03685.
3. Isocitrate <=> 2-Oxoglutarate. Isocitrate + NADP+ <=> Oxalosuccinate + NADPH + H+ (R01899, EC 1.1.1.42). Catalysed by isocitrate dehydrogenase: AT705_01315. Then: Oxalosuccinate <=> 2-Oxoglutarate + CO2 (R00268, EC 1.1.1.42). Catalysed by isocitrate dehydrogenase: AT705_01315. Alternatively: Isocitrate + NADP+ <=> 2-Oxoglutarate + CO2 + NADPH + H+ (R00267, EC 1.1.1.42). Catalysed by isocitrate dehydrogenase: AT705_01315. Alternatively: Isocitrate + NAD+ <=> 2-Oxoglutarate + CO2 + NADH + H+ (R00709, EC 1.1.1.41). Catalysed by isocitrate dehydrogenase (NAD+): AT705_21840.
4. 2-Oxoglutarate + Enzyme N6-(lipoyl)lysine => [Dihydrolipoyllysine-residue succinyltransferase] S-succinyldihydrolipoyllysine. 2-Oxoglutarate + Thiamin diphosphate <=> 3-Carboxy-1-hydroxypropyl-ThPP + CO2 (R00621, EC 1.2.4.2). Catalysed by 2-oxoglutarate dehydrogenase E1 component: AT705_04170. Then: 3-Carboxy-1-hydroxypropyl-ThPP + Enzyme N6-(lipoyl)lysine <=> [Dihydrolipoyllysine-residue succinyltransferase] S-succinyldihydrolipoyllysine + Thiamin diphosphate (R03316, EC 1.2.4.2). Catalysed by 2-oxoglutarate dehydrogenase E1 component: AT705_04170. Alternatively: 2-Oxoglutarate + Enzyme N6-(lipoyl)lysine <=> [Dihydrolipoyllysine-residue succinyltransferase] S-succinyldihydrolipoyllysine + CO2 (R01700, EC 1.2.4.2). Catalysed by 2-oxoglutarate dehydrogenase E1 component: AT705_04170.
5. [Dihydrolipoyllysine-residue succinyltransferase] S-succinyldihydrolipoyllysine => Succinyl-CoA + Enzyme N6-(dihydrolipoyl)lysine. Succinyl-CoA + Enzyme N6-(dihydrolipoyl)lysine <=> CoA + [Dihydrolipoyllysine-residue succinyltransferase] S-succinyldihydrolipoyllysine (R02570, EC 2.3.1.61). Catalysed by 2-oxoglutarate dehydrogenase E2 component (dihydrolipoamide succinyltransferase): AT705_04165.
6. Enzyme N6-(dihydrolipoyl)lysine <=> Enzyme N6-(lipoyl)lysine. Enzyme N6-(dihydrolipoyl)lysine + NAD+ <=> Enzyme N6-(lipoyl)lysine + NADH + H+ (R07618, EC 1.8.1.4). Catalysed by dihydrolipoyl dehydrogenase: AT705_08475, AT705_22725.
7. Succinyl-CoA <=> Succinate. ATP + Succinate + CoA <=> ADP + Orthophosphate + Succinyl-CoA (R00405, EC 6.2.1.5). Catalysed by succinyl-CoA synthetase alpha subunit: AT705_04155; succinyl-CoA synthetase beta subunit: sucC (AT705_04160).
8. Succinate <=> Fumarate. Quinone + Succinate <=> Hydroquinone + Fumarate (R02164, EC 1.3.5.1). Catalysed by succinate dehydrogenase flavoprotein subunit: sdhA (AT705_04180); succinate dehydrogenase iron-sulfur subunit: sdhB (AT705_04175); succinate dehydrogenase cytochrome b subunit: AT705_04190; succinate dehydrogenase membrane anchor subunit: sdhD (AT705_04185).
9. Fumarate <=> (S)-Malate. (S)-Malate <=> Fumarate + H2O (R01082, EC 4.2.1.2). Catalysed by fumarate hydratase, class I: AT705_04900; fumarate hydratase, class II: aspA (AT705_12360).
10. (S)-Malate <=> Oxaloacetate. (S)-Malate + NAD+ <=> Oxaloacetate + NADH + H+ (R00342, EC 1.1.1.37). Catalysed by malate dehydrogenase: AT705_15805.

[De novo purine biosynthesis, PRPP + glutamine => IMP (module M00048, complete in this genome)]
1. 5-Phospho-alpha-D-ribose 1-diphosphate + L-Glutamine <=> 5-Phosphoribosylamine. 5-Phosphoribosylamine + Diphosphate + L-Glutamate <=> L-Glutamine + 5-Phospho-alpha-D-ribose 1-diphosphate + H2O (R01072, EC 2.4.2.14). Catalysed by amidophosphoribosyltransferase: AT705_07100.
2. 5-Phosphoribosylamine <=> 5'-Phosphoribosylglycinamide. ATP + 5-Phosphoribosylamine + Glycine <=> ADP + Orthophosphate + 5'-Phosphoribosylglycinamide (R04144, EC 6.3.4.13). Catalysed by phosphoribosylamine---glycine ligase: AT705_14840.
3. 5'-Phosphoribosylglycinamide <=> 5'-Phosphoribosyl-N-formylglycinamide. 10-Formyltetrahydrofolate + 5'-Phosphoribosylglycinamide <=> Tetrahydrofolate + 5'-Phosphoribosyl-N-formylglycinamide (R04325, EC 2.1.2.2). Catalysed by phosphoribosylglycinamide formyltransferase 1: purN (AT705_00850). Alternatively: Formate + ATP + 5'-Phosphoribosylglycinamide <=> ADP + Orthophosphate + 5'-Phosphoribosyl-N-formylglycinamide (R06974, EC 6.3.1.21). Catalysed by phosphoribosylglycinamide formyltransferase 2: purT (AT705_11090).
4. 5'-Phosphoribosyl-N-formylglycinamide <=> 2-(Formamido)-N1-(5'-phosphoribosyl)acetamidine. ATP + 5'-Phosphoribosyl-N-formylglycinamide + L-Glutamine + H2O <=> ADP + Orthophosphate + 2-(Formamido)-N1-(5'-phosphoribosyl)acetamidine + L-Glutamate (R04463, EC 6.3.5.3). Catalysed by phosphoribosylformylglycinamidine synthase: AT705_15615.
5. 2-(Formamido)-N1-(5'-phosphoribosyl)acetamidine <=> Aminoimidazole ribotide. ATP + 2-(Formamido)-N1-(5'-phosphoribosyl)acetamidine <=> ADP + Orthophosphate + Aminoimidazole ribotide (R04208, EC 6.3.3.1). Catalysed by phosphoribosylformylglycinamidine cyclo-ligase: AT705_00855.
6. Aminoimidazole ribotide <=> 5-Carboxyamino-1-(5-phospho-D-ribosyl)imidazole. ATP + Aminoimidazole ribotide + HCO3- <=> ADP + Orthophosphate + 5-Carboxyamino-1-(5-phospho-D-ribosyl)imidazole (R07404, EC 6.3.4.18). Catalysed by 5-(carboxyamino)imidazole ribonucleotide synthase: AT705_02855.
7. 5-Carboxyamino-1-(5-phospho-D-ribosyl)imidazole <=> 1-(5-Phospho-D-ribosyl)-5-amino-4-imidazolecarboxylate (R07405, EC 5.4.99.18). Catalysed by 5-(carboxyamino)imidazole ribonucleotide mutase: AT705_02860.
8. 1-(5-Phospho-D-ribosyl)-5-amino-4-imidazolecarboxylate <=> 1-(5'-Phosphoribosyl)-5-amino-4-(N-succinocarboxamide)-imidazole. ATP + 1-(5-Phospho-D-ribosyl)-5-amino-4-imidazolecarboxylate + L-Aspartate <=> ADP + Orthophosphate + 1-(5'-Phosphoribosyl)-5-amino-4-(N-succinocarboxamide)-imidazole (R04591, EC 6.3.2.6). Catalysed by phosphoribosylaminoimidazole-succinocarboxamide synthase: AT705_14315.
9. 1-(5'-Phosphoribosyl)-5-amino-4-(N-succinocarboxamide)-imidazole <=> 1-(5'-Phosphoribosyl)-5-amino-4-imidazolecarboxamide. 1-(5'-Phosphoribosyl)-5-amino-4-(N-succinocarboxamide)-imidazole <=> Fumarate + 1-(5'-Phosphoribosyl)-5-amino-4-imidazolecarboxamide (R04559, EC 4.3.2.2). Catalysed by adenylosuccinate lyase: AT705_01295.
10. 1-(5'-Phosphoribosyl)-5-amino-4-imidazolecarboxamide <=> 1-(5'-Phosphoribosyl)-5-formamido-4-imidazolecarboxamide. 10-Formyltetrahydrofolate + 1-(5'-Phosphoribosyl)-5-amino-4-imidazolecarboxamide <=> Tetrahydrofolate + 1-(5'-Phosphoribosyl)-5-formamido-4-imidazolecarboxamide (R04560, EC 2.1.2.3). Catalysed by phosphoribosylaminoimidazolecarboxamide formyltransferase / IMP cyclohydrolase: purH (AT705_14850).
11. 1-(5'-Phosphoribosyl)-5-formamido-4-imidazolecarboxamide <=> IMP. IMP + H2O <=> 1-(5'-Phosphoribosyl)-5-formamido-4-imidazolecarboxamide (R01127, EC 3.5.4.10). Catalysed by phosphoribosylaminoimidazolecarboxamide formyltransferase / IMP cyclohydrolase: purH.

[Pentose phosphate pathway (Pentose phosphate cycle) (module M00004, complete in this genome)]
1. beta-D-Glucose 6-phosphate <=> D-Glucono-1,5-lactone 6-phosphate. beta-D-Glucose 6-phosphate + NADP+ <=> D-Glucono-1,5-lactone 6-phosphate + NADPH + H+ (R02736, EC 1.1.1.363, 1.1.1.49). Catalysed by glucose-6-phosphate 1-dehydrogenase: AT705_00320. Alternatively: beta-D-Glucose 6-phosphate + NAD+ <=> D-Glucono-1,5-lactone 6-phosphate + NADH + H+ (R10907, EC 1.1.1.363). Catalysed by glucose-6-phosphate 1-dehydrogenase: AT705_00320.
2. D-Glucono-1,5-lactone 6-phosphate <=> 6-Phospho-D-gluconate. D-Glucono-1,5-lactone 6-phosphate + H2O <=> 6-Phospho-D-gluconate (R02035, EC 3.1.1.31). Catalysed by 6-phosphogluconolactonase: AT705_00325.
